One subsystem of Results_IEM_Recon3DStar (opencobra/COBRA.papers), a genome-scale metabolic model of Homo sapiens: 30 reactions and 30 genes.

1. Adenosine Deaminase, EC 3.5.4.4
   H2O + H+ + Adenosine → Ammonium + Inosine  (cytosol)
   Genes: ADA
   Evidence: PMID 12381379, 15016824
   Note: Added EC- JLR

2. Facilitated Diffusion, EC 4.1.2.27
   Adenosine [cytosol] + Inosine [d] ⇌ Inosine [cytosol] + Adenosine [d]
   Evidence: PMID 11018465, 2061324, 5432798

3. Adenosine Deaminase, Extracellular, EC 3.5.4.4
   H+ + H2O + Adenosine → Ammonium + Inosine  (d)
   Genes: ADA
   Evidence: PMID 12381379, 15016824
   Note: adenosine deaminase has been found on cell surface in human (Gonzales-Gronow et al, JBC, 2004,279,20993-20998). IT

4. Purine-Nucleoside Phosphorylase (Inosine)
   Phosphate + Inosine ⇌ Hypoxanthine + Alpha-D-Ribose 1-phosphate  (cytosol)
   Genes: PNP

5. Purine-Nucleoside Phosphorylase (Deoxyinosine)
   Phosphate + Deoxyinosine ⇌ 2-Deoxy-D-ribose 1-phosphate + Hypoxanthine  (cytosol)
   Genes: PNP

6. Purine-Nucleoside Phosphorylase (Deoxyadenosine)
   Phosphate + Deoxyadenosine ⇌ 2-Deoxy-D-ribose 1-phosphate + Adenine  (cytosol)
   Genes: PNP

7. Purine-Nucleoside Phosphorylase (Deoxyguanosine)
   Phosphate + Deoxyguanosine ⇌ 2-Deoxy-D-ribose 1-phosphate + Guanine  (cytosol)
   Genes: PNP

8. Guanine Deaminase
   H2O + H+ + Guanine → Ammonium + Xanthine  (cytosol)
   Genes: GDA
   Evidence: PMID 10722669, 12838422
   Note: unknown mechanism - NJ

9. Xanthine:NAD+ Oxidoreductase, EC 1.17.4.1
   H2O + NAD+ + Xanthine → H+ + NADH + Urate C5H4N4O3  (cytosol)
   Genes: XDH
   Evidence: PMID 6121703, 8074691

10. Peroxidase, EC 2.4.1.47
   Hydrogen peroxide + Urate C5H4N4O3 ⇌ 2 H+ + Urea + Alloxan  (cytosol)
   Genes: TPO or PRDX6
   Evidence: PMID 423891, 9125199

11. Urate:Oxygen Oxidoreductase, EC 3.6.3.44, 3.6.3.1
   H2O + O2 + Urate C5H4N4O3 ⇌ Hydrogen peroxide + 5-Hydroxyisourate  (cytosol)
   Evidence: PMID 9070263, 11355874, 25947375
   Note: 3-OH-isovalerate, another major metabolite, is derived through the action of a crtonase on 3-methyl-crotonyl-CoA and the subsequent hydrolysis of the CoA-ester. There is increased excretion of lactate, glutarate, 3-hydroxyisovalerate and 3-methylglutaconate during clinical episodes of propionic acidemia

12. RE3352C, EC 3.1.4.4
   H2O + 5-Hydroxyisourate ⇌ CO2 + Allantoin  (cytosol)
   Evidence: PMID 3135804

13. Xanthine:Oxygen Oxidoreductase, EC 1.17.4.1
   H2O + O2 + Xanthine → Hydrogen peroxide + Urate C5H4N4O3  (cytosol)
   Genes: XDH
   Evidence: PMID 6121703, 8074691

14. Purine-Nucleoside Phosphorylase (Guanosine)
   Phosphate + Guanosine ⇌ Guanine + Alpha-D-Ribose 1-phosphate  (cytosol)
   Genes: PNP

15. HMR_9797, EC 3.6.3.44, 3.6.3.1
   H2O + H+ + Adenine → Ammonium + Hypoxanthine  (cytosol)
   Evidence: PMID 10856719
   Note: vescicular transport of phospholipids into the cell

16. 5'-Nucleotidase (AMP), Lysosomal, EC 3.1.3.5
   H2O + AMP C10H12N5O7P → Phosphate + Adenosine  (lysosome)
   Genes: ACP2 or ACP3 or ACP6 or ACP5
   Evidence: PMID 2840110
   Note: Wide specificity for 5'-nucleotides Also see EC 3.1.3.31

17. Xanthine Oxidase, EC 6.2.1.7
   O2 + H2O + Hypoxanthine → Hydrogen peroxide + Xanthine  (peroxisome)
   Genes: XDH
   Note: from uniprot  and lit - see human recon lit refs divalent cation requirement - unclear which one, reaction inhibited in the presence of EDTA (may just be MgATP or MgATP) - see Kelley and Vessey Biochimica et Biophysica Acta (1994) 1209: 51-55 temporarily will have H+ balance reaction NJ

18. Xanthine Dehydrogenase, Peroxisomal, EC 6.2.1.7
   NAD+ + H2O + Xanthine → H+ + NADH + Urate  (peroxisome)
   Genes: XDH
   Evidence: PMID 10479480
   Note: from uniprot  and lit - see human recon lit refs divalent cation requirement - unclear which one, reaction inhibited in the presence of EDTA (may just be MgATP or MgATP) - see Kelley and Vessey Biochimica et Biophysica Acta (1994) 1209: 51-55 temporarily will have H+ balance reaction NJ

19. Xanthine Oxidase, Peroxisomal, EC 6.2.1.7
   O2 + H2O + Xanthine → Hydrogen peroxide + Urate  (peroxisome)
   Genes: XDH
   Note: from uniprot  and lit - see human recon lit refs divalent cation requirement - unclear which one, reaction inhibited in the presence of EDTA (may just be MgATP or MgATP) - see Kelley and Vessey Biochimica et Biophysica Acta (1994) 1209: 51-55 temporarily will have H+ balance reaction NJ

20. Pyrophosphate Phosphohydrolase
   H2O + Diphosphate → H+ + 2 Phosphate  (peroxisome)
   Genes: LHPP or PPA2 or PPA1

21. ATP Pyrophosphohydrolase, EC 3.2.1.52
   H2O + ADP → H+ + Phosphate + AMP  (cytosol)
   Genes: ENTPD1 or ENTPD3 or ENTPD8
   Evidence: PMID 10481922, 2423070, 6219664, 758959

22. Adenosine 5-Monophosphate Phosphohydrolase, EC 1.8.1.7
   H2O + AMP → Phosphate + Adenosine  (mitochondrion)
   Genes: NT5C2 or NT5C1A or NT5C3A or NT5C or NT5E or NT5C1B or NT5M or NT5C1B-RDH14
   Evidence: PMID 10781871, 12821209, 237878, 31912, 4380255, 8981046, 9621574

23. AMP:Pyrophosphate Phosphoribosyltransferase, EC 1.6.2.2
   AMP + Diphosphate ⇌ Adenine + 5-Phospho-alpha-D-ribose 1-diphosphate  (d)
   Genes: HPRT1 and APRT
   Evidence: PMID 2500149, 6841358, 7294831, 8143727

24. Guanosine 5-Triphosphate Pyrophosphohydrolase, EC 1.1.1.42
   H2O + GTP → H+ + Diphosphate + GMP  (cytosol)
   Genes: ITPA
   Evidence: PMID 16489927, 9866202

25. NADH:Guanosine-5-Phosphate Oxidoreductase (Deaminating), EC 6.2.1.17
   Ammonium + NADP+ + IMP ⇌ 2 H+ + NADPH + GMP  (cytosol)
   Genes: GMPR2 or GMPR
   Evidence: PMID 10843999, 1924964, 2009071, 2884217, 7341659

26. Mitochondrial Carrier (Mc) Tcdb:2.A.29.20.1, EC 3.1.3.4
   ATP [cytosol] + AMP [peroxisome] ⇌ AMP [cytosol] + ATP [peroxisome]
   Genes: SLC25A17
   Evidence: PMID 7575445

27. Facilitated Diffusion, EC 1.5.1.20
   ATP [cytosol] + Phosphate [mitochondrion] → Phosphate [cytosol] + ATP [mitochondrion]
   Evidence: PMID 10585886, 14598172, 4424886, 4441366, 5099217, 8329439

28. Postulated Transport Reaction
   ATP [cytosol] + ADP C10H12N5O10P2 [lysosome] → ADP [cytosol] + ATP C10H12N5O13P3 [lysosome]
   Evidence: PMID 10585886, 14598172, 4424886, 4441366, 5099217, 8329439

29. Utilized Transport
   ADP [cytosol] + ATP [peroxisome] ⇌ ATP [cytosol] + ADP [peroxisome]
   Evidence: PMID 10585886, 14598172, 4424886, 4441366, 5099217, 8329439

30. 5'-Nucleotidase (IMP)
   H2O + IMP → Phosphate + Inosine  (cytosol)
   Genes: NT5C2 or NT5C1B or NT5C1B or NT5C1A or NT5C3A or NT5E

Subsystem: Purine catabolism